blankName (saracardoso/Metabolic_Models): Vitamin E metabolism
Organism: Homo sapiens
45 reactions and 55 genes.

1. MAR06426, EC 1.14.13.30
   alpha-tocotrienol + H+ + NADPH + O2 -> 13-hydroxy-alpha-tocotrienol + H2O + NADP+  (cytosol)
   Genes: CYP4F11 or CYP4F22 or CYP4F2 or CYP4F8 or CYP4F3
   Evidence: PMID 11997390, 10191290, 12368403, 11997390, 10191290, 12368403

2. MAR06428, EC 1.14.13.30
   13-hydroxy-alpha-tocotrienol + H+ + 2 NADPH + 2 O2 -> 13-carboxy-alpha-tocotrienol + 3 H2O + 2 NADP+  (cytosol)
   Genes: CYP4F11 or CYP4F22 or CYP4F2 or CYP4F8 or CYP4F3
   Evidence: PMID 10191290, 11997390, 12368403, 11997390, 12368403, 10191290

3. MAR06427, EC 1.14.13.30
   alpha-tocotrienol + H+ + NADPH + O2 -> 13-hydroxy-alpha-tocotrienol + H2O + NADP+  (endoplasmic reticulum)
   Genes: CYP4F11 or CYP4F22 or CYP4F2 or CYP4F8 or CYP4F3
   Evidence: PMID 11997390, 10191290, 12368403, 11997390, 10191290, 12368403 Closed in the default model.

4. MAR06429, EC 1.14.13.30
   13-hydroxy-alpha-tocotrienol + H+ + 2 NADPH + 2 O2 -> 13-carboxy-alpha-tocotrienol + 3 H2O + 2 NADP+  (endoplasmic reticulum)
   Genes: CYP4F11 or CYP4F22 or CYP4F2 or CYP4F8 or CYP4F3
   Evidence: PMID 10191290, 11997390, 12368403, 11997390, 12368403, 10191290 Closed in the default model.

5. MAR06432, EC 1.1.1.35, 1.3.3.6, 2.3.1.154, 2.3.1.16, 3.1.2.2, 4.2.1.17, 5.1.99.4, 6.2.1.-
   13-carboxy-alpha-tocotrienol + ATP + CoA + 2 H2O + NAD+ -> 11-carboxy-alpha-tocotrienol + AMP + 2 H+ + NADH + PPi + propanoyl-CoA  (mitochondria)
   Genes: ACAA1 or HSD17B10 or HADHA or ACOX3 or ACOT7 or ACOT8 or ACOT2 or ECHS1 or SLC27A1 or HSD17B4 or BAAT or HADHB or HADH or SLC27A2 or SLC27A3 or AASDH or ACOX1 or ACSF2 or SLC27A4 or ACAA2 or ACSF3 or ACOT4 or ACOT1 or AMACR

6. MAR06433, EC 1.1.1.35, 1.3.1.34, 1.3.3.6, 2.3.1.16, 3.1.2.2, 3.1.2.27, 4.2.1.17, 5.1.99.4, 5.3.3.8, 6.2.1.-
   11-carboxy-alpha-tocotrienol + ATP + CoA + 2 H2O + NAD+ + O2 -> 9-carboxy-alpha-tocotrienol + acetyl-CoA + AMP + 2 H+ + H2O2 + NADH + PPi  (mitochondria)
   Genes: ACAA1 or HSD17B10 or HADHA or ACOX3 or ACOT7 or ACOT8 or DECR1 or ACOT2 or ECHS1 or SLC27A1 or HSD17B4 or BAAT or HADHB or HADH or SLC27A2 or SLC27A3 or AASDH or ACOX1 or ACSF2 or SLC27A4 or ACAA2 or ECI1 or ACSF3 or ACOT4 or ACOT1 or ECI2 or AMACR or DECR2

7. MAR06434
   9-carboxy-alpha-tocotrienol + ATP + CoA + 2 H2O + NAD+ -> 7-carboxy-alpha-tocotrienol + AMP + 2 H+ + NADH + PPi + propanoyl-CoA  (mitochondria)

8. MAR06435, EC 1.1.1.35, 1.3.1.34, 1.3.3.6, 2.3.1.16, 3.1.2.2, 3.1.2.27, 4.2.1.17, 5.1.99.4, 5.3.3.8, 6.2.1.-
   7-carboxy-alpha-tocotrienol + ATP + CoA + 2 H2O + O2 -> 5-carboxy-alpha-chromanol + acetyl-CoA + AMP + H+ + H2O2 + PPi  (mitochondria)
   Genes: ACAA1 or HSD17B10 or HADHA or ACOX3 or ACOT7 or ACOT8 or DECR1 or ACOT2 or ECHS1 or SLC27A1 or HSD17B4 or BAAT or HADHB or HADH or SLC27A2 or SLC27A3 or AASDH or ACOX1 or ACSF2 or SLC27A4 or ACAA2 or ECI1 or ACSF3 or ACOT4 or ACOT1 or ECI2 or AMACR or DECR2

9. MAR06436, EC 1.1.1.35, 1.3.3.6, 2.3.1.154, 2.3.1.16, 3.1.2.2, 4.2.1.17, 5.1.99.4, 6.2.1.-
   5-carboxy-alpha-chromanol + ATP + CoA + 2 H2O + NAD+ + O2 -> 3-carboxy-alpha-chromanol + AMP + 2 H+ + H2O2 + NADH + PPi + propanoyl-CoA  (mitochondria)
   Genes: ACAA1 or HSD17B10 or HADHA or ACOX3 or ACOT7 or ACOT8 or ACOT2 or ECHS1 or SLC27A1 or HSD17B4 or BAAT or HADHB or HADH or SLC27A2 or SLC27A3 or AASDH or ACOX1 or ACSF2 or SLC27A4 or ACAA2 or ACSF3 or ACOT4 or ACOT1 or AMACR

10. MAR06441, EC 1.14.13.30
   gamma-tocotrienol + H+ + NADPH + O2 -> 13-hydroxy-gamma-tocotrienol + H2O + NADP+  (cytosol)
   Genes: CYP4F11 or CYP4F22 or CYP4F2 or CYP4F8 or CYP4F3
   Evidence: PMID 11997390, 10191290, 12368403, 11997390, 10191290, 12368403

11. MAR06443, EC 1.14.13.30
   13-hydroxy-gamma-tocotrienol + H+ + 2 NADPH + 2 O2 -> 13-carboxy-gamma-tocotrienol + 3 H2O + 2 NADP+  (cytosol)
   Genes: CYP4F11 or CYP4F22 or CYP4F2 or CYP4F8 or CYP4F3
   Evidence: PMID 11997390, 10191290, 12368403, 11997390, 10191290, 12368403

12. MAR06442, EC 1.14.13.30
   gamma-tocotrienol + H+ + NADPH + O2 -> 13-hydroxy-gamma-tocotrienol + H2O + NADP+  (endoplasmic reticulum)
   Genes: CYP4F11 or CYP4F22 or CYP4F2 or CYP4F8 or CYP4F3
   Evidence: PMID 11997390, 10191290, 12368403, 11997390, 10191290, 12368403 Closed in the default model.

13. MAR06444, EC 1.14.13.30
   13-hydroxy-gamma-tocotrienol + H+ + 2 NADPH + 2 O2 -> 13-carboxy-gamma-tocotrienol + 3 H2O + 2 NADP+  (endoplasmic reticulum)
   Genes: CYP4F11 or CYP4F22 or CYP4F2 or CYP4F8 or CYP4F3
   Evidence: PMID 11997390, 10191290, 12368403, 11997390, 10191290, 12368403 Closed in the default model.

14. MAR06447
   13-carboxy-gamma-tocotrienol + ATP + CoA + 2 H2O + NAD+ -> 11-carboxy-gamma-tocotrienol + AMP + 2 H+ + NADH + PPi + propanoyl-CoA  (mitochondria)

15. MAR06448, EC 1.1.1.35, 1.3.1.34, 1.3.3.6, 2.3.1.16, 3.1.2.2, 3.1.2.27, 4.2.1.17, 5.1.99.4, 5.3.3.8, 6.2.1.-
   11-carboxy-gamma-tocotrienol + ATP + CoA + 2 H2O + NAD+ + O2 -> 9-carboxy-gamma-tocotrienol + acetyl-CoA + AMP + 2 H+ + H2O2 + NADH + PPi  (mitochondria)
   Genes: ACAA1 or HSD17B10 or HADHA or ACOX3 or ACOT7 or ACOT8 or DECR1 or ACOT2 or ECHS1 or SLC27A1 or HSD17B4 or BAAT or HADHB or HADH or SLC27A2 or SLC27A3 or AASDH or ACOX1 or ACSF2 or SLC27A4 or ACAA2 or ECI1 or ACSF3 or ACOT4 or ACOT1 or ECI2 or AMACR or DECR2

16. MAR06450, EC 1.1.1.35, 1.3.3.6, 2.3.1.154, 2.3.1.16, 3.1.2.2, 4.2.1.17, 5.1.99.4, 6.2.1.-
   9-carboxy-gamma-tocotrienol + ATP + CoA + 2 H2O + NAD+ -> 7-carboxy-gamma-tocotrienol + AMP + 2 H+ + NADH + PPi + propanoyl-CoA  (mitochondria)
   Genes: ACAA1 or HSD17B10 or HADHA or ACOX3 or ACOT7 or ACOT8 or ACOT2 or ECHS1 or SLC27A1 or HSD17B4 or BAAT or HADHB or HADH or SLC27A2 or SLC27A3 or AASDH or ACOX1 or ACSF2 or SLC27A4 or ACAA2 or ACSF3 or ACOT4 or ACOT1 or AMACR

17. MAR06451, EC 1.1.1.35, 1.3.1.34, 1.3.3.6, 2.3.1.16, 3.1.2.2, 3.1.2.27, 4.2.1.17, 5.1.99.4, 5.3.3.8, 6.2.1.-
   7-carboxy-gamma-tocotrienol + ATP + CoA + 2 H2O + O2 -> 5-carboxy-gamma-chromanol + acetyl-CoA + AMP + H+ + H2O2 + PPi  (mitochondria)
   Genes: ACAA1 or HSD17B10 or HADHA or ACOX3 or ACOT7 or ACOT8 or DECR1 or ACOT2 or ECHS1 or SLC27A1 or HSD17B4 or BAAT or HADHB or HADH or SLC27A2 or SLC27A3 or AASDH or ACOX1 or ACSF2 or SLC27A4 or ACAA2 or ECI1 or ACSF3 or ACOT4 or ACOT1 or ECI2 or AMACR or DECR2

18. MAR06453, EC 1.1.1.35, 1.3.3.6, 2.3.1.154, 2.3.1.16, 3.1.2.2, 4.2.1.17, 5.1.99.4, 6.2.1.-
   5-carboxy-gamma-chromanol + ATP + CoA + 2 H2O + NAD+ + O2 -> AMP + gamma-carboxyethyl-hydroxychroman + 2 H+ + H2O2 + NADH + PPi + propanoyl-CoA  (mitochondria)
   Genes: ACAA1 or HSD17B10 or HADHA or ACOX3 or ACOT7 or ACOT8 or ACOT2 or ECHS1 or SLC27A1 or HSD17B4 or BAAT or HADHB or HADH or SLC27A2 or SLC27A3 or AASDH or ACOX1 or ACSF2 or SLC27A4 or ACAA2 or ACSF3 or ACOT4 or ACOT1 or AMACR

19. MAR06459
   5-nitro-gamma-tocopherol <-> gamma-tocopheroxyl-radical + nitrite  (cytosol)
   Evidence: PMID 11890747, 9789014

20. MAR06456
   gamma-tocopheroxyl-radical + H+ <-> gamma-tocopherol  (cytosol)
   Evidence: PMID 9789014

21. MAR06460
   5-nitro-gamma-tocopherol + H2O <-> gamma-tocopherol + H+ + peroxynitrite  (cytosol)
   Evidence: PMID 11890747

22. MAR06464, EC 1.14.13.30
   gamma-tocopherol + H+ + NADPH + O2 -> 13-hydroxy-gamma-tocopherol + H2O + NADP+  (cytosol)
   Genes: CYP4F11 or CYP4F22 or CYP4F2 or CYP4F8 or CYP4F3
   Evidence: PMID 11997390

23. MAR06466, EC 1.14.13.30
   13-hydroxy-gamma-tocopherol + H+ + 2 NADPH + 2 O2 -> 13-carboxy-gamma-tocopherol + 3 H2O + 2 NADP+  (cytosol)
   Genes: CYP4F11 or CYP4F22 or CYP4F2 or CYP4F8 or CYP4F3
   Evidence: PMID 11997390

24. RE3636C (MAR04007), EC 1.3.3.6
   gamma-tocopheroxyl-radical + H2O -> 8alpha-hydroxy-gamma-tocopherone + H+  (cytosol)
   Evidence: PMID 10385606, 11722951, 9789014 Closed in the default model.

25. MAR06457
   8alpha-hydroxy-gamma-tocopherone -> gamma-tocopheroxyl-radical + hydroxide  (cytosol)
   Evidence: PMID 10385606, 9789014, 11722951 Closed in the default model.

26. MAR06465, EC 1.14.13.30
   gamma-tocopherol + H+ + NADPH + O2 -> 13-hydroxy-gamma-tocopherol + H2O + NADP+  (endoplasmic reticulum)
   Genes: CYP4F11 or CYP4F22 or CYP4F2 or CYP4F8 or CYP4F3
   Evidence: PMID 11997390 Closed in the default model.

27. MAR06467, EC 1.14.13.30
   13-hydroxy-gamma-tocopherol + H+ + 2 NADPH + 2 O2 -> 13-carboxy-gamma-tocopherol + 3 H2O + 2 NADP+  (endoplasmic reticulum)
   Genes: CYP4F11 or CYP4F22 or CYP4F2 or CYP4F8 or CYP4F3
   Evidence: PMID 11997390 Closed in the default model.

28. MAR06470
   13-carboxy-gamma-tocopherol + ATP + CoA + 2 H2O + NAD+ + O2 -> 11-carboxy-gamma-chromanol + AMP + 2 H+ + H2O2 + NADH + PPi + propanoyl-CoA  (mitochondria)

29. MAR06471, EC 1.1.1.35, 1.3.3.6, 2.3.1.154, 2.3.1.16, 3.1.2.2, 4.2.1.17, 5.1.99.4, 6.2.1.-
   11-carboxy-gamma-chromanol + ATP + CoA + 2 H2O + NAD+ + O2 -> 9-carboxy-gamma-chromanol + acetyl-CoA + AMP + 2 H+ + H2O2 + NADH + PPi  (mitochondria)
   Genes: ACAA1 or HSD17B10 or HADHA or ACOX3 or ACOT7 or ACOT8 or ACOT2 or ECHS1 or SLC27A1 or HSD17B4 or BAAT or HADHB or HADH or SLC27A2 or SLC27A3 or AASDH or ACOX1 or ACSF2 or SLC27A4 or ACAA2 or ACSF3 or ACOT4 or ACOT1 or AMACR

30. MAR06472, EC 1.1.1.35, 1.3.3.6, 2.3.1.154, 2.3.1.16, 3.1.2.2, 4.2.1.17, 5.1.99.4, 6.2.1.-
   9-carboxy-gamma-chromanol + ATP + CoA + 2 H2O + NAD+ + O2 -> 7-carboxy-gamma-chromanol + AMP + 2 H+ + H2O2 + NADH + PPi + propanoyl-CoA  (mitochondria)
   Genes: ACAA1 or HSD17B10 or HADHA or ACOX3 or ACOT7 or ACOT8 or ACOT2 or ECHS1 or SLC27A1 or HSD17B4 or BAAT or HADHB or HADH or SLC27A2 or SLC27A3 or AASDH or ACOX1 or ACSF2 or SLC27A4 or ACAA2 or ACSF3 or ACOT4 or ACOT1 or AMACR

31. MAR06473, EC 1.1.1.35, 1.3.3.6, 2.3.1.154, 2.3.1.16, 3.1.2.2, 4.2.1.17, 5.1.99.4, 6.2.1.-
   7-carboxy-gamma-chromanol + ATP + CoA + 2 H2O + NAD+ + O2 -> 5-carboxy-gamma-chromanol + acetyl-CoA + AMP + 2 H+ + H2O2 + NADH + PPi  (mitochondria)
   Genes: ACAA1 or HSD17B10 or HADHA or ACOX3 or ACOT7 or ACOT8 or ACOT2 or ECHS1 or SLC27A1 or HSD17B4 or BAAT or HADHB or HADH or SLC27A2 or SLC27A3 or AASDH or ACOX1 or ACSF2 or SLC27A4 or ACAA2 or ACSF3 or ACOT4 or ACOT1 or AMACR

32. MAR06476, EC 1.14.13.30
   alpha-tocopherol + H+ + NADPH + O2 -> 13-hydroxy-alpha-tocopherol + H2O + NADP+  (cytosol)
   Genes: CYP4F11 or CYP4F22 or CYP4F2 or CYP4F8 or CYP4F3
   Evidence: PMID 11997390

33. MAR06478, EC 1.14.13.30
   13-hydroxy-alpha-tocopherol + H+ + 2 NADPH + 2 O2 -> 13-carboxy-alpha-tocopherol + 3 H2O + 2 NADP+  (cytosol)
   Genes: CYP4F11 or CYP4F22 or CYP4F2 or CYP4F8 or CYP4F3
   Evidence: PMID 11997390

34. MAR06500
   alpha-tocopheryl hydroquinone [cytosol] + ubiquinone [mitochondria] -> alpha-tocopheryl quinone [cytosol] + ubiquinol [mitochondria]
   Evidence: PMID 9223282, 9223282 Closed in the default model.

35. MAR06477, EC 1.14.13.30
   alpha-tocopherol + H+ + NADPH + O2 -> 13-hydroxy-alpha-tocopherol + H2O + NADP+  (endoplasmic reticulum)
   Genes: CYP4F11 or CYP4F22 or CYP4F2 or CYP4F8 or CYP4F3
   Evidence: PMID 11997390 Closed in the default model.

36. MAR06479, EC 1.14.13.30
   13-hydroxy-alpha-tocopherol + H+ + 2 NADPH + 2 O2 -> 13-carboxy-alpha-tocopherol + 3 H2O + 2 NADP+  (endoplasmic reticulum)
   Genes: CYP4F11 or CYP4F22 or CYP4F2 or CYP4F8 or CYP4F3
   Evidence: PMID 11997390 Closed in the default model.

37. MAR06482
   13-carboxy-alpha-tocopherol + ATP + CoA + 2 H2O + NAD+ + O2 -> 11-carboxy-alpha-chromanol + AMP + 2 H+ + H2O2 + NADH + PPi + propanoyl-CoA  (mitochondria)

38. MAR06484, EC 1.1.1.35, 1.3.3.6, 2.3.1.154, 2.3.1.16, 3.1.2.2, 4.2.1.17, 5.1.99.4, 6.2.1.-
   11-carboxy-alpha-chromanol + ATP + CoA + 2 H2O + NAD+ + O2 -> 9-carboxy-alpha-chromanol + acetyl-CoA + AMP + 2 H+ + H2O2 + NADH + PPi  (mitochondria)
   Genes: ACAA1 or HSD17B10 or HADHA or ACOX3 or ACOT7 or ACOT8 or ACOT2 or ECHS1 or SLC27A1 or HSD17B4 or BAAT or HADHB or HADH or SLC27A2 or SLC27A3 or AASDH or ACOX1 or ACSF2 or SLC27A4 or ACAA2 or ACSF3 or ACOT4 or ACOT1 or AMACR

39. MAR06486, EC 1.1.1.35, 1.3.3.6, 2.3.1.154, 2.3.1.16, 3.1.2.2, 4.2.1.17, 5.1.99.4, 6.2.1.-
   9-carboxy-alpha-chromanol + ATP + CoA + 2 H2O + NAD+ + O2 -> 7-carboxy-alpha-chromanol + AMP + 2 H+ + H2O2 + NADH + PPi + propanoyl-CoA  (mitochondria)
   Genes: ACAA1 or HSD17B10 or HADHA or ACOX3 or ACOT7 or ACOT8 or ACOT2 or ECHS1 or SLC27A1 or HSD17B4 or BAAT or HADHB or HADH or SLC27A2 or SLC27A3 or AASDH or ACOX1 or ACSF2 or SLC27A4 or ACAA2 or ACSF3 or ACOT4 or ACOT1 or AMACR

40. MAR06488
   7-carboxy-alpha-chromanol + ATP + CoA + 2 H2O + NAD+ + O2 -> 5-carboxy-alpha-chromanol + acetyl-CoA + AMP + 2 H+ + H2O2 + NADH + PPi  (mitochondria)

41. RE2327C (MAR03047), EC 1.14.99.10
   alpha-tocopheryl hydroquinone + ubiquinone -> alpha-tocopheryl quinone + ubiquinol  (cytosol)
   Evidence: PMID 9223282 Closed in the default model.

42. MAR06490, EC 2.4.1.17
   gamma-carboxyethyl-hydroxychroman + UDP-glucuronate -> gamma-CEHC-glucuronide + UDP  (cytosol)
   Genes: UGT2B10 or UGT2A3 or UGT2B28 or UGT3A1 or UGT2B4 or UGT1A6 or UGT3A2 or UGT2B7 or UGT2A1 or UGT2B15 or UGT2B17 or UGT2B11 or UGT1A5 or UGT1A9 or UGT1A1 or UGT1A8 or UGT1A10 or UGT1A3 or UGT1A7 or UGT1A4
   Evidence: PMID 10191290 Closed in the default model.

43. MAR06492, EC 3.2.1.31
   gamma-CEHC-glucuronide + H2O <-> gamma-carboxyethyl-hydroxychroman + glucuronate + H+  (cytosol)
   Genes: KL or GUSB
   Evidence: PMID 10191290, 10191290

44. MAR06495, EC 2.4.1.17
   3-carboxy-alpha-chromanol + UDP-glucuronate -> alpha-CEHC-glucuronide + UDP  (cytosol)
   Genes: UGT2B10 or UGT2A3 or UGT2B28 or UGT3A1 or UGT2B4 or UGT1A6 or UGT3A2 or UGT2B7 or UGT2A1 or UGT2B15 or UGT2B17 or UGT2B11 or UGT1A5 or UGT1A9 or UGT1A1 or UGT1A8 or UGT1A10 or UGT1A3 or UGT1A7 or UGT1A4
   Evidence: PMID 10191290 Closed in the default model.

45. MAR06496, EC 3.2.1.31
   alpha-CEHC-glucuronide + H2O -> 3-carboxy-alpha-chromanol + glucuronate + H+  (cytosol)
   Genes: KL or GUSB
   Evidence: PMID 10191290, 11818531, 11087858, 10690708 Closed in the default model.

Genes: CYP4F11, CYP4F22, CYP4F2, CYP4F8, CYP4F3, ACAA1, HSD17B10, HADHA, ACOX3, ACOT7, ACOT8, ACOT2, ECHS1, SLC27A1, HSD17B4, BAAT, HADHB, HADH, SLC27A2, SLC27A3, AASDH, ACOX1, ACSF2, SLC27A4, ACAA2, ACSF3, ACOT4, ACOT1, AMACR, DECR1, ECI1, ECI2, DECR2, UGT2B10, UGT2A3, UGT2B28, UGT3A1, UGT2B4, UGT1A6, UGT3A2, UGT2B7, UGT2A1, UGT2B15, UGT2B17, UGT2B11, UGT1A5, UGT1A9, UGT1A1, UGT1A8, UGT1A10, UGT1A3, UGT1A7, UGT1A4, KL, GUSB